Pyruvate metabolism in Roseburia hominis A2 183
Subsystem of EMBL GEMs Roseburia hominis A2 183, a genome-scale metabolic model of Roseburia hominis A2 183. It holds 8 reactions and 8 genes.
The model file names no subsystems; reactions are grouped by the subsystem or pathway that their identifiers have in BiGG, VMH, KEGG or MetaCyc, so a group may be only a fragment of its pathway.

1. Acetate kinase, EC 2.7.2.15
   Acetate + ATP <-> Acetyl phosphate + ADP  (cytosol)
   Genes: WP_014080123.1

2. Phosphotransacetylase, EC 2.3.1.8
   Acetyl-CoA + Phosphate <-> Acetyl phosphate + CoA  (cytosol)
   Genes: WP_014080951.1

3. D-Lactaldehyde NAD+ oxidoreductase (glutathione-formylating)
   Reduced glutathione + D-Lactaldehyde + NAD+ <-> H+ + (R)-S-Lactoylglutathione + NADH  (cytosol)

4. D-lactate dehydrogenase, EC 1.1.1.28
   D-Lactate + NAD+ <-> H+ + NADH + Pyruvate  (cytosol)
   Genes: WP_014080398.1

5. Pyruvate formate lyase, EC 2.3.1.54
   CoA + Pyruvate -> Acetyl-CoA + Formate  (cytosol)
   Genes: WP_014078605.1

6. Oxaloacetate decarboxylase, EC 4.1.1.3
   H+ + Oxaloacetate -> CO2 + Pyruvate  (cytosol)
   Genes: WP_014078928.1 or WP_014079833.1 or (WP_014079833.1 and WP_014079834.1)

7. Alcohol dehydrogenase  reverse rxn  acetaldehyde   ethanol, EC 1.1.1.71
   Acetaldehyde + H+ + NADH -> Ethanol + NAD+  (cytosol)
   Genes: WP_081467979.1

8. Alcohol dehydrogenase (ethanol), EC 1.1.1.71
   Ethanol + NAD+ <-> Acetaldehyde + H+ + NADH  (cytosol)
   Genes: WP_081467979.1

Genes: WP_014080123.1, WP_081467979.1, WP_014080398.1, WP_014078928.1, WP_014079833.1, WP_014079834.1, WP_014078605.1, WP_014080951.1